The Consensus Genome-Scale Metabolic Model of Yeast (hongzhonglu/digital_cell_course): Sphingolipid metabolism
Organism: Saccharomyces cerevisiae S288C
15 reactions and 6 genes.

reaction | equation | compartment | EC | gene rule | PMID
3-dehydrosphinganine reductase | 3-ketosphinganine + H+ + NADPH -> NADP(+) + sphinganine | endoplasmic reticulum | 1.1.1.102 | TSC10 [YBR265W] | 18296751, 9804843
dihydroceramidase | lignoceric acid + sphinganine <-> ceramide-1 (C24) + H2O | endoplasmic reticulum | 3.5.1.- | YDC1 [YPL087W] | 10900202, 18296751
ceramide-1 hydroxylase (24C) | ceramide-1 (C24) + H+ + NADPH + oxygen -> ceramide-2' (C24) + H2O + NADP(+) | endoplasmic reticulum | 1.-.-.- | SCS7 [YMR272C] | 18296751, 9368039
dihydroceramidase | cerotic acid + sphinganine <-> ceramide-1 (C26) + H2O | endoplasmic reticulum | 3.5.1.- | YDC1 [YPL087W] | 10900202, 18296751
ceramide-1 hydroxylase (26C) | ceramide-1 (C26) + H+ + NADPH + oxygen -> ceramide-2' (C26) + H2O + NADP(+) | endoplasmic reticulum | 1.-.-.- | SCS7 [YMR272C] | 18296751, 9368039
sphingolipid long chain base kinase (sphinganine) | ATP + sphinganine -> ADP + H+ + sphinganine 1-phosphate | endoplasmic reticulum | 2.7.1.91 | LCB5 [YLR260W] or LCB4 [YOR171C] | 18296751, 9677363
ceramide-3 synthase (24C) | ceramide-2 (C24) + H+ + NADPH + oxygen -> ceramide-3 (C24) + H2O + NADP(+) | endoplasmic reticulum | 1.-.-.- | SCS7 [YMR272C] | 18296751, 9368039
ceramide-4 synthase (24C) | ceramide-3 (C24) + H+ + NADPH + oxygen -> ceramide-4 (C24) + H2O + NADP(+) | endoplasmic reticulum | 1.-.-.- | SCS7 [YMR272C] | 18296751, 9368039
ceramide-3 synthase (26C) | ceramide-2 (C26) + H+ + NADPH + oxygen -> ceramide-3 (C26) + H2O + NADP(+) | endoplasmic reticulum | 1.-.-.- | SCS7 [YMR272C] | 18296751, 9368039
ceramide-4 synthase (26C) | ceramide-3 (C26) + H+ + NADPH + oxygen -> ceramide-4 (C26) + H2O + NADP(+) | endoplasmic reticulum | 1.-.-.- | SCS7 [YMR272C] | 18296751, 9368039
dihydroceramidase | ceramide-2 (C24) + H2O -> lignoceric acid + phytosphingosine | endoplasmic reticulum | 3.5.1.- | YDC1 [YPL087W] | 10900202, 18296751
sphingolipid long chain base kinase (phytosphingosine) | ATP + phytosphingosine -> ADP + H+ + phytosphingosine 1-phosphate | endoplasmic reticulum | 2.7.1.91 | LCB5 [YLR260W] or LCB4 [YOR171C] | 18296751, 9677363
dihydroceramidase | ceramide-2 (C26) + H2O -> cerotic acid + phytosphingosine | endoplasmic reticulum | 3.5.1.- | YDC1 [YPL087W] | 10900202, 18296751
2-Propyn-1-al:NAD+ oxidoreductase | H2O + NAD + 2-Propynal <-> 2 H+ + NADH + Propynoate | cytoplasm | 1.2.1.3 | HFD1 [YMR110C] | -
3alpha,7alpha-Dihydroxy-5beta-cholestan-26-al:NAD+ oxidoreductase | H2O + NAD + 3alpha,7alpha-Dihydroxy-5beta-cholestan-26-al <-> 2 H+ + NADH + 3alpha,7alpha-Dihydroxy-5beta-cholestanate | cytoplasm | 1.2.1.3 | HFD1 [YMR110C] | -

Genes: TSC10, SCS7, YDC1, LCB5, LCB4, HFD1